AGORA2 Staphylococcus aureus M1286: Fatty acid synthesis
Organism: Staphylococcus aureus M1286
124 reactions and 11 genes.

1. 2-methylpropionyl-ACPmalonyl-[acyl-carrier-protein] C-acyltransferase (decarboxylating), EC 2.3.1.41
   2-methylpropionyl-ACP,isobutyryl-ACP + H+ + Malonyl-[acyl-carrier protein] → 4-methyl-3-oxo-pentanoyl-ACP + acyl carrier protein + CO2  (cytosol)
   Genes: WWK_RS12155 and WWK_RS12160

2. 4-methyl-3-oxo-pentanoyl-ACPNADP+ oxidoreductase, EC 1.1.1.100
   4-methyl-3-oxo-pentanoyl-ACP + H+ + NADPH ⇌ 4-methyl-3-hydroxy-pentanoyl-ACP + NADP+  (cytosol)
   Genes: WWK_RS13440

3. 3-methylbutanoyl-ACPmalonyl-[acyl-carrier-protein] C-acyltransferase (decarboxylating), EC 2.3.1.41
   3-methylbutanoyl-ACP,isovaleryl-ACP + H+ + Malonyl-[acyl-carrier protein] → 5-methyl-3-oxo-hexanoyl-ACP + acyl carrier protein + CO2  (cytosol)
   Genes: WWK_RS12160 and WWK_RS12155

4. 5-methyl-3-oxo-hexanoyl-ACPNADP+ oxidoreductase, EC 1.1.1.100
   5-methyl-3-oxo-hexanoyl-ACP + H+ + NADPH ⇌ 5-methyl-3-hydroxy-hexanoyl-ACP + NADP+  (cytosol)
   Genes: WWK_RS13440

5. 5-methyl-3-hydroxy-hexanoyl-ACP hydro-lyase, EC 4.2.1.59
   5-methyl-3-hydroxy-hexanoyl-ACP → 5-methyl-trans-hex-2-enoyl-ACP + H2O  (cytosol)

6. 5-methyl-trans-hex-2-enoyl-ACPNAD+ oxidoreductase (A-specific), EC 1.3.1.9
   5-methyl-trans-hex-2-enoyl-ACP + H+ + NADH → 5-methyl-hexanoyl-ACP + NAD+  (cytosol)
   Genes: WWK_RS12290

7. 5-methyl-hexanoyl-ACPmalonyl-[acyl-carrier-protein] C-acyltransferase (decarboxylating), EC 2.3.1.41
   5-methyl-hexanoyl-ACP + H+ + Malonyl-[acyl-carrier protein] → 7-methyl-3-oxo-octanoyl-ACP + acyl carrier protein + CO2  (cytosol)
   Genes: WWK_RS12155 and WWK_RS12160

8. 7-methyl-3-oxo-octanoyl-ACPNADP+ oxidoreductase, EC 1.1.1.100
   7-methyl-3-oxo-octanoyl-ACP + H+ + NADPH ⇌ 7-methyl-3-hydroxy-octanoyl-ACP + NADP+  (cytosol)
   Genes: WWK_RS13440

9. 7-methyl-3-hydroxy-octanoyl-ACP hydro-lyase, EC 4.2.1.59
   7-methyl-3-hydroxy-octanoyl-ACP → 7-methyl-trans-oct-2-enoyl-ACP + H2O  (cytosol)

10. 7-methyl-trans-oct-2-enoyl-ACPNAD+ oxidoreductase (A-specific), EC 1.3.1.9
   7-methyl-trans-oct-2-enoyl-ACP + H+ + NADH → 7-methyl-octanoyl-ACP + NAD+  (cytosol)
   Genes: WWK_RS12290

11. 7-methyl-octanoyl-ACPmalonyl-[acyl-carrier-protein] C-acyltransferase (decarboxylating), EC 2.3.1.41
   7-methyl-octanoyl-ACP + H+ + Malonyl-[acyl-carrier protein] → 9-methyl-3-oxo-decanoyl-ACP + acyl carrier protein + CO2  (cytosol)
   Genes: WWK_RS12160 and WWK_RS12155

12. 9-methyl-3-oxo-decanoyl-ACPNADP+ oxidoreductase, EC 1.1.1.100
   9-methyl-3-oxo-decanoyl-ACP + H+ + NADPH ⇌ 9-methyl-3-hydroxy-decanoyl-ACP + NADP+  (cytosol)
   Genes: WWK_RS13440

13. 9-methyl-3-hydroxy-decanoyl-ACP hydro-lyase, EC 4.2.1.59
   9-methyl-3-hydroxy-decanoyl-ACP → 9-methyl-trans-dec-2-enoyl-ACP + H2O  (cytosol)

14. 9-methyl-trans-dec-2-enoyl-ACPNAD+ oxidoreductase (A-specific), EC 1.3.1.9
   9-methyl-trans-dec-2-enoyl-ACP + H+ + NADH → 9-methyl-decanoyl-ACP + NAD+  (cytosol)
   Genes: WWK_RS12290

15. 9-methyl-decanoyl-ACPmalonyl-[acyl-carrier-protein] C-acyltransferase (decarboxylating), EC 2.3.1.41
   9-methyl-decanoyl-ACP + H+ + Malonyl-[acyl-carrier protein] → 11-methyl-3-oxo-dodecanoyl-ACP + acyl carrier protein + CO2  (cytosol)
   Genes: WWK_RS12155 and WWK_RS12160

16. 11-methyl-3-oxo-dodecanoyl-ACPNADP+ oxidoreductase, EC 1.1.1.100
   11-methyl-3-oxo-dodecanoyl-ACP + H+ + NADPH ⇌ 11-methyl-3-hydroxy-dodecanoyl-ACP + NADP+  (cytosol)
   Genes: WWK_RS13440

17. 11-methyl-3-hydroxy-dodecanoyl-ACP hydro-lyase, EC 4.2.1.59
   11-methyl-3-hydroxy-dodecanoyl-ACP → 11-methyl-trans-dodec-2-enoyl-ACP + H2O  (cytosol)

18. 11-methyl-trans-dodec-2-enoyl-ACPNAD+ oxidoreductase (A-specific), EC 1.3.1.9
   11-methyl-trans-dodec-2-enoyl-ACP + H+ + NADH → 11-methyl-dodecanoyl-ACP + NAD+  (cytosol)
   Genes: WWK_RS12290

19. 11-methyl-dodecanoyl-ACPmalonyl-[acyl-carrier-protein] C-acyltransferase (decarboxylating), EC 2.3.1.41
   11-methyl-dodecanoyl-ACP + H+ + Malonyl-[acyl-carrier protein] → 13-methyl-3-oxo-tetra-decanoyl-ACP + acyl carrier protein + CO2  (cytosol)
   Genes: WWK_RS12160 and WWK_RS12155

20. 13-methyl-3-oxo-tetra-decanoyl-ACPNADP+ oxidoreductase, EC 1.1.1.100
   13-methyl-3-oxo-tetra-decanoyl-ACP + H+ + NADPH ⇌ 13-methyl-3-hydroxy-tetra-decanoyl-ACP + NADP+  (cytosol)
   Genes: WWK_RS13440

21. 13-methyl-3-hydroxy-tetra-decanoyl-ACP hydro-lyase, EC 4.2.1.59
   13-methyl-3-hydroxy-tetra-decanoyl-ACP → 13-methyl-trans-tetra-dec-2-enoyl-ACP + H2O  (cytosol)

22. 13-methyl-trans-tetra-dec-2-enoyl-ACPNAD+ oxidoreductase (A-specific), EC 1.3.1.9
   13-methyl-trans-tetra-dec-2-enoyl-ACP + H+ + NADH → 13-methyl-tetra-decanoyl-ACP + NAD+  (cytosol)
   Genes: WWK_RS12290

23. 13-methyl-tetra-decanoyl-ACPmalonyl-[acyl-carrier-protein] C-acyltransferase (decarboxylating), EC 2.3.1.41
   13-methyl-tetra-decanoyl-ACP + H+ + Malonyl-[acyl-carrier protein] → 15-methyl-3-oxo-hexa-decanoyl-ACP + acyl carrier protein + CO2  (cytosol)
   Genes: WWK_RS12155 and WWK_RS12160

24. 15-methyl-3-oxo-hexa-decanoyl-ACPNADP+ oxidoreductase, EC 1.1.1.100
   15-methyl-3-oxo-hexa-decanoyl-ACP + H+ + NADPH ⇌ 15-methyl-3-hydroxy-hexa-decanoyl-ACP + NADP+  (cytosol)
   Genes: WWK_RS13440

25. 15-methyl-3-hydroxy-hexa-decanoyl-ACP hydro-lyase, EC 4.2.1.59
   15-methyl-3-hydroxy-hexa-decanoyl-ACP → 15-methyl-trans-hexa-dec-2-enoyl-ACP + H2O  (cytosol)

26. 15-methyl-trans-hexa-dec-2-enoyl-ACPNAD+ oxidoreductase (A-specific), EC 1.3.1.9
   15-methyl-trans-hexa-dec-2-enoyl-ACP + H+ + NADH → 15-methyl-hexa-decanoyl-ACP + NAD+  (cytosol)
   Genes: WWK_RS12290

27. 4-methyl-3-oxo-hexanoyl-ACPmalonyl-[acyl-carrier-protein] C-acyltransferase (decarboxylating), EC 2.3.1.41
   2-methylbutanoyl-ACP,2-methylbutyryl-ACP + H+ + Malonyl-[acyl-carrier protein] → 4-methyl-3-oxo-hexanoyl-ACP + acyl carrier protein + CO2  (cytosol)
   Genes: WWK_RS12160 and WWK_RS12155

28. 4-methyl-3-oxo-hexanoyl-ACPNADP+ oxidoreductase, EC 1.1.1.100
   4-methyl-3-oxo-hexanoyl-ACP + H+ + NADPH ⇌ 4-methyl-3-hydroxy-hexanoyl-ACP + NADP+  (cytosol)
   Genes: WWK_RS13440

29. 4-methyl-3-hydroxy-hexanoyl-ACP hydro-lyase, EC 4.2.1.59
   4-methyl-3-hydroxy-hexanoyl-ACP → 4-methyl-trans-hex-2-enoyl-ACP + H2O  (cytosol)

30. 4-methyl-trans-hex-2-enoyl-ACPNAD+ oxidoreductase (A-specific), EC 1.3.1.9
   4-methyl-trans-hex-2-enoyl-ACP + H+ + NADH → 4-methyl-hexanoyl-ACP + NAD+  (cytosol)
   Genes: WWK_RS12290

31. 4-methyl-hexanoyl-ACPmalonyl-[acyl-carrier-protein] C-acyltransferase (decarboxylating), EC 2.3.1.41
   4-methyl-hexanoyl-ACP + H+ + Malonyl-[acyl-carrier protein] → 6-methyl-3-oxo-octanoyl-ACP + acyl carrier protein + CO2  (cytosol)
   Genes: WWK_RS12160 and WWK_RS12155

32. 6-methyl-3-oxo-octanoyl-ACPNADP+ oxidoreductase, EC 1.1.1.100
   6-methyl-3-oxo-octanoyl-ACP + H+ + NADPH ⇌ 6-methyl-3-hydroxy-octanoyl-ACP + NADP+  (cytosol)
   Genes: WWK_RS13440

33. 6-methyl-3-hydroxy-octanoyl-ACP hydro-lyase, EC 4.2.1.59
   6-methyl-3-hydroxy-octanoyl-ACP → 6-methyl-trans-oct-2-enoyl-ACP + H2O  (cytosol)

34. 6-methyl-trans-oct-2-enoyl-ACPNAD+ oxidoreductase (A-specific), EC 1.3.1.9
   6-methyl-trans-oct-2-enoyl-ACP + H+ + NADH → 6-methyl-octanoyl-ACP + NAD+  (cytosol)
   Genes: WWK_RS12290

35. 6-methyl-octanoyl-ACPmalonyl-[acyl-carrier-protein] C-acyltransferase (decarboxylating), EC 2.3.1.41
   6-methyl-octanoyl-ACP + H+ + Malonyl-[acyl-carrier protein] → 8-methyl-3-oxo-decanoyl-ACP + acyl carrier protein + CO2  (cytosol)
   Genes: WWK_RS12155 and WWK_RS12160

36. 8-methyl-3-oxo-decanoyl-ACPNADP+ oxidoreductase, EC 1.1.1.100
   8-methyl-3-oxo-decanoyl-ACP + H+ + NADPH ⇌ 8-methyl-3-hydroxy-decanoyl-ACP + NADP+  (cytosol)
   Genes: WWK_RS13440

37. 8-methyl-3-hydroxy-decanoyl-ACP hydro-lyase, EC 4.2.1.59
   8-methyl-3-hydroxy-decanoyl-ACP → 8-methyl-trans-dec-2-enoyl-ACP + H2O  (cytosol)

38. 8-methyl-trans-dec-2-enoyl-ACPNAD+ oxidoreductase (A-specific), EC 1.3.1.9
   8-methyl-trans-dec-2-enoyl-ACP + H+ + NADH → 8-methyl-decanoyl-ACP + NAD+  (cytosol)
   Genes: WWK_RS12290

39. 8-methyl-decanoyl-ACPmalonyl-[acyl-carrier-protein] C-acyltransferase (decarboxylating), EC 2.3.1.41
   8-methyl-decanoyl-ACP + H+ + Malonyl-[acyl-carrier protein] → 10-methyl-3-oxo-dodecanoyl-ACP + acyl carrier protein + CO2  (cytosol)
   Genes: WWK_RS12155 and WWK_RS12160

40. 10-methyl-3-oxo-dodecanoyl-ACPNADP+ oxidoreductase, EC 1.1.1.100
   10-methyl-3-oxo-dodecanoyl-ACP + H+ + NADPH ⇌ 10-methyl-3-hydroxy-dodecanoyl-ACP + NADP+  (cytosol)
   Genes: WWK_RS13440

41. 10-methyl-3-hydroxy-dodecanoyl-ACP hydro-lyase, EC 4.2.1.59
   10-methyl-3-hydroxy-dodecanoyl-ACP → 10-methyl-trans-dodec-2-enoyl-ACP + H2O  (cytosol)

42. 10-methyl-trans-dodec-2-enoyl-ACPNAD+ oxidoreductase (A-specific), EC 1.3.1.9
   10-methyl-trans-dodec-2-enoyl-ACP + H+ + NADH → 10-methyl-dodecanoyl-ACP + NAD+  (cytosol)
   Genes: WWK_RS12290

43. 10-methyl-dodecanoyl-ACPmalonyl-[acyl-carrier-protein] C-acyltransferase (decarboxylating), EC 2.3.1.41
   10-methyl-dodecanoyl-ACP + H+ + Malonyl-[acyl-carrier protein] → 12-methyl-3-oxo-tetra-decanoyl-ACP + acyl carrier protein + CO2  (cytosol)
   Genes: WWK_RS12160 and WWK_RS12155

44. 12-methyl-3-oxo-tetra-decanoyl-ACPNADP+ oxidoreductase, EC 1.1.1.100
   12-methyl-3-oxo-tetra-decanoyl-ACP + H+ + NADPH ⇌ 12-methyl-3-hydroxy-tetra-decanoyl-ACP + NADP+  (cytosol)
   Genes: WWK_RS13440

45. 12-methyl-3-hydroxy-tetra-decanoyl-ACP hydro-lyase, EC 4.2.1.59
   12-methyl-3-hydroxy-tetra-decanoyl-ACP → 12-methyl-trans-tetra-dec-2-enoyl-ACP + H2O  (cytosol)

46. 12-methyl-trans-tetra-dec-2-enoyl-ACPNAD+ oxidoreductase (A-specific), EC 1.3.1.9
   12-methyl-trans-tetra-dec-2-enoyl-ACP + H+ + NADH → 12-methyl-tetra-decanoyl-ACP + NAD+  (cytosol)
   Genes: WWK_RS12290

47. 12-methyl-tetra-decanoyl-ACPmalonyl-[acyl-carrier-protein] C-acyltransferase (decarboxylating), EC 2.3.1.41
   12-methyl-tetra-decanoyl-ACP + H+ + Malonyl-[acyl-carrier protein] → 14-methyl-3-oxo-hexa-decanoyl-ACP + acyl carrier protein + CO2  (cytosol)
   Genes: WWK_RS12160 and WWK_RS12155

48. 14-methyl-3-oxo-hexa-decanoyl-ACPNADP+ oxidoreductase, EC 1.1.1.100
   14-methyl-3-oxo-hexa-decanoyl-ACP + H+ + NADPH ⇌ 14-methyl-3-hydroxy-hexa-decanoyl-ACP + NADP+  (cytosol)
   Genes: WWK_RS13440

49. 14-methyl-3-hydroxy-hexa-decanoyl-ACP hydro-lyase, EC 4.2.1.59
   14-methyl-3-hydroxy-hexa-decanoyl-ACP → 14-methyl-trans-hexa-dec-2-enoyl-ACP + H2O  (cytosol)

50. 14-methyl-trans-hexa-dec-2-enoyl-ACPNAD+ oxidoreductase (A-specific), EC 1.3.1.9
   14-methyl-trans-hexa-dec-2-enoyl-ACP + H+ + NADH → 14-methyl-hexa-decanoyl-ACP + NAD+  (cytosol)
   Genes: WWK_RS12290

51. acyl-CoA dehydrogenase (octanoyl-CoA), reversed, EC 1.3.8.7, 1.3.8.8
   H+ + NADH + trans-Oct-2-enoyl-CoA → NAD+ + Octanoyl-CoA (n-C8:0CoA)  (cytosol)
   Genes: WWK_RS04630 or WWK_RS07560

52. acyl-CoA dehydrogenase (decanoyl-CoA), reversed, EC 1.3.8.7, 1.3.8.8
   trans-Dec-2-enoyl-CoA + H+ + NADH → Decanoyl-CoA (n-C10:0CoA) + NAD+  (cytosol)
   Genes: WWK_RS04630 or WWK_RS07560

53. acyl-CoA dehydrogenase (dodecanoyl-CoA), reversed, EC 1.3.8.7, 1.3.8.8
   trans-Dodec-2-enoyl-CoA + H+ + NADH → Dodecanoyl-CoA (n-C12:0CoA) + NAD+  (cytosol)
   Genes: WWK_RS07560 or WWK_RS04630

54. acyl-CoA dehydrogenase (tetradecanoyl-CoA), reversed, EC 1.3.8.7, 1.3.8.8
   H+ + NADH + trans-Tetradec-2-enoyl-CoA → NAD+ + Tetradecanoyl-CoA (n-C14:0CoA)  (cytosol)
   Genes: WWK_RS07560 or WWK_RS04630

55. acyl-CoA dehydrogenase (hexadecanoyl-CoA), irreversible, EC 1.3.8.7, 1.3.8.8
   H+ + trans-Hexadec-2-enoyl-CoA + NADH → NAD+ + Palmitoyl-CoA (n-C16:0CoA)  (cytosol)
   Genes: WWK_RS07560 or WWK_RS04630

56. 10-methyl-trans-undec-2-enoyl-ACPNAD+ oxidoreductase (A-specific), EC 1.3.1.9
   10-methyl-trans-undec-2-enoyl-ACP + H+ + NADH → 10-methyl-undecanoyl-ACP + NAD+  (cytosol)
   Genes: WWK_RS12290

57. 10-methyl-undecanoyl-ACPmalonyl-[acyl-carrier-protein] C-acyltransferase (decarboxylating), EC 2.3.1.41
   10-methyl-undecanoyl-ACP + H+ + Malonyl-[acyl-carrier protein] → 12-methyl-3-oxo-tridecanoyl-ACP + acyl carrier protein + CO2  (cytosol)
   Genes: WWK_RS12160 and WWK_RS12155

58. 12-methyl-3-oxo-tridecanoyl-ACPNADP+ oxidoreductase, EC 1.1.1.100
   12-methyl-3-oxo-tridecanoyl-ACP + H+ + NADPH ⇌ 12-methyl-3-hydroxy-tridecanoyl-ACP + NADP+  (cytosol)
   Genes: WWK_RS13440

59. 12-methyl-trans-tridec-2-enoyl-ACPNAD+ oxidoreductase (A-specific), EC 1.3.1.9
   12-methyl-trans-tridec-2-enoyl-ACP + H+ + NADH → 12-methyl-tridecanoyl-ACP + NAD+  (cytosol)
   Genes: WWK_RS12290

60. 12-methyl-tridecanoyl-ACPmalonyl-[acyl-carrier-protein] C-acyltransferase (decarboxylating), EC 2.3.1.41
   12-methyl-tridecanoyl-ACP + H+ + Malonyl-[acyl-carrier protein] → 14-methyl-3-oxo-pentadecanoyl-ACP + acyl carrier protein + CO2  (cytosol)
   Genes: WWK_RS12155 and WWK_RS12160

61. 14-methyl-3-oxo-pentadecanoyl-ACPNADP+ oxidoreductase, EC 1.1.1.100
   14-methyl-3-oxo-pentadecanoyl-ACP + H+ + NADPH ⇌ 14-methyl-3-hydroxy-pentadecanoyl-ACP + NADP+  (cytosol)
   Genes: WWK_RS13440

62. 14-methyl-trans-pentadec-2-enoyl-ACPNAD+ oxidoreductase (A-specific), EC 1.3.1.9
   14-methyl-trans-pentadec-2-enoyl-ACP + H+ + NADH → 14-methyl-pentadecanoyl-ACP + NAD+  (cytosol)
   Genes: WWK_RS12290

63. 4-methyl-trans-pent-2-enoyl-ACPNAD+ oxidoreductase (A-specific), EC 1.3.1.9
   4-methyl-trans-pent-2-enoyl-ACP + H+ + NADH → 4-methyl-pentanoyl-ACP + NAD+  (cytosol)
   Genes: WWK_RS12290

64. 4-methyl-pentanoyl-ACPmalonyl-[acyl-carrier-protein] C-acyltransferase (decarboxylating), EC 2.3.1.41
   4-methyl-pentanoyl-ACP + H+ + Malonyl-[acyl-carrier protein] → 6-methyl-3-oxo-heptanoyl-ACP + acyl carrier protein + CO2  (cytosol)
   Genes: WWK_RS12160 and WWK_RS12155

65. 6-methyl-3-oxo-heptanoyl-ACPNADP+ oxidoreductase, EC 1.1.1.100
   6-methyl-3-oxo-heptanoyl-ACP + H+ + NADPH ⇌ 6-methyl-3-hydroxy-heptanoyl-ACP + NADP+  (cytosol)
   Genes: WWK_RS13440

66. 6-methyl-trans-hept-2-enoyl-ACPNAD+ oxidoreductase (A-specific), EC 1.3.1.9
   6-methyl-trans-hept-2-enoyl-ACP + H+ + NADH → 6-methyl-heptanoyl-ACP + NAD+  (cytosol)
   Genes: WWK_RS12290

67. 6-methyl-heptanoyl-ACPmalonyl-[acyl-carrier-protein] C-acyltransferase (decarboxylating), EC 2.3.1.41
   6-methyl-heptanoyl-ACP + H+ + Malonyl-[acyl-carrier protein] → 8-methyl-3-oxo-nonanoyl-ACP + acyl carrier protein + CO2  (cytosol)
   Genes: WWK_RS12160 and WWK_RS12155

68. 8-methyl-3-oxo-nonanoyl-ACPNADP+ oxidoreductase, EC 1.1.1.100
   8-methyl-3-oxo-nonanoyl-ACP + H+ + NADPH ⇌ 8-methyl-3-hydroxy-nonanoyl-ACP + NADP+  (cytosol)
   Genes: WWK_RS13440

69. 8-methyl-trans-non-2-enoyl-ACPNAD+ oxidoreductase (A-specific), EC 1.3.1.9
   8-methyl-trans-non-2-enoyl-ACP + H+ + NADH → 8-methyl-nonanoyl-ACP + NAD+  (cytosol)
   Genes: WWK_RS12290

70. 8-methyl-nonanoyl-ACPmalonyl-[acyl-carrier-protein] C-acyltransferase (decarboxylating), EC 2.3.1.41
   8-methyl-nonanoyl-ACP + H+ + Malonyl-[acyl-carrier protein] → 10-methyl-3-oxo-undecanoyl-ACP + acyl carrier protein + CO2  (cytosol)
   Genes: WWK_RS12155 and WWK_RS12160

71. 10-methyl-3-oxo-undecanoyl-ACPNADP+ oxidoreductase, EC 1.1.1.100
   10-methyl-3-oxo-undecanoyl-ACP + H+ + NADPH ⇌ 10-methyl-3-hydroxy-undecanoyl-ACP + NADP+  (cytosol)
   Genes: WWK_RS13440

72. 2-Methylprop-2-enoyl-CoA (2-Methylbut-2-enoyl-CoA), EC 4.2.1.17
   2-methylcrotonoyl-CoA(4-) + H2O ⇌ (2S,3S)-3-hydroxy-2-methylbutanoyl-CoA(4-)  (cytosol)
   Genes: WWK_RS04910

73. 3-hydroxyacyl-CoA dehydrogenase (2-Methylacetoacetyl-CoA), EC 1.1.1.35
   (2S,3S)-3-hydroxy-2-methylbutanoyl-CoA(4-) + NAD+ ⇌ 2-methylacetoacetyl-CoA(4-) + H+ + NADH  (cytosol)
   Genes: (WWK_RS04910 or WWK_RS07865) and WWK_RS04910

74. Fatty-Acid- Coenzyme A Ligase (Tetradecanoate), EC 6.2.1.3
   ATP + CoA + tetradecanoate (n-C14:0) → AMP + Diphosphate + Tetradecanoyl-CoA (n-C14:0CoA)  (cytosol)
   Genes: WWK_RS10380 or WWK_RS04650 or WWK_RS04920

75. C160 Fatty Acid Activation, EC 6.2.1.3
   ATP + CoA + Hexadecanoate (n-C16:0) → AMP + Palmitoyl-CoA (n-C16:0CoA) + Diphosphate  (cytosol)
   Genes: WWK_RS10380 or WWK_RS04920 or WWK_RS04650

76. Fatty-Acid- Coenzyme A Ligase (Hexadecenoate)
   ATP + CoA + Hexadecenoate (n-C16:1) ⇌ AMP + Hexadecenoyl-CoA (n-C16:1CoA) + Diphosphate  (cytosol)
   Genes: WWK_RS10380 or WWK_RS04920 or WWK_RS04650

77. C180 Fatty Acid Activation, EC 6.2.1.3
   ATP + CoA + octadecanoate (n-C18:0) → AMP + Diphosphate + Stearoyl-CoA (n-C18:0CoA)  (cytosol)
   Genes: WWK_RS04920 or WWK_RS10380 or WWK_RS04650

78. C181 Fatty Acid Activation, EC 6.2.1.3
   ATP + CoA + octadecenoate (n-C18:1) → AMP + Octadecenoyl-CoA (n-C18:1CoA) + Diphosphate  (cytosol)
   Genes: WWK_RS04920 or WWK_RS10380 or WWK_RS04650

79. fatty-acid--CoA ligase (ANTEISO15), EC 6.2.1.3
   ATP + CoA + Fatty acid (Anteiso-C15:0) ⇌ fa4coa,Anteiso-C15:0 CoA Anteisopentadecanoyl-CoA + AMP + Diphosphate  (cytosol)
   Genes: WWK_RS10380 or WWK_RS04650 or WWK_RS04920

80. fatty-acid--CoA ligase (ANTEISO17), EC 6.2.1.3
   ATP + CoA + Fatty acid (Anteiso-C17:0) ⇌ fa12coa,Anteiso-C17:0 CoA Anteisoheptadecanoyl-CoA + AMP + Diphosphate  (cytosol)
   Genes: WWK_RS10380 or WWK_RS04650 or WWK_RS04920

81. fatty-acid--CoA ligase (ISO14), EC 6.2.1.3
   ATP + CoA + Fatty acid (Iso-C14:0) ⇌ AMP + fa1coa,Iso-C14:0 CoA Isotetradecanoyl-CoA + Diphosphate  (cytosol)
   Genes: WWK_RS10380 or WWK_RS04650 or WWK_RS04920

82. fatty-acid--CoA ligase (ISO15), EC 6.2.1.3
   ATP + CoA + Fatty acid (Iso-C15:0) ⇌ AMP + fa3coa,Iso-C15:0 CoA Isopentadecanoyl-CoA + Diphosphate  (cytosol)
   Genes: WWK_RS04920 or WWK_RS10380 or WWK_RS04650

83. fatty-acid--CoA ligase (ISO16), EC 6.2.1.3
   ATP + CoA + Fatty acid (iso-C16:0) ⇌ AMP + fa6coa,Iso-C16:0 CoA Isohexadecanoyl-CoA + Diphosphate  (cytosol)
   Genes: WWK_RS10380 or WWK_RS04650 or WWK_RS04920

84. fatty-acid--CoA ligase (ISO17), EC 6.2.1.3
   ATP + CoA + Fatty acid (Iso-C17:0) ⇌ AMP + fa11coa, Iso-C17:0 CoA Isoheptadecanoyl-CoA + Diphosphate  (cytosol)
   Genes: WWK_RS10380 or WWK_RS04650 or WWK_RS04920

85. 3-hydroxyacyl-CoA dehydrogenase (acetoacetyl-CoA), EC 1.1.1.35
   Acetoacetyl-CoA + H+ + NADH ⇌ (S)-3-hydroxybutanoyl-CoA(4-) + NAD+  (cytosol)
   Genes: (WWK_RS04910 or WWK_RS07865) and WWK_RS04910

86. 3-hydroxyacyl-CoA dehydrogenase (3-oxohexanoyl-CoA), EC 1.1.1.35
   3-Oxohexanoyl-CoA + H+ + NADH ⇌ (S)-3-Hydroxyhexanoyl-CoA + NAD+  (cytosol)
   Genes: WWK_RS04910 and (WWK_RS04910 or WWK_RS07865)

87. 3-hydroxyacyl-CoA dehydrogenase (3-oxooctanoyl-CoA), EC 1.1.1.35
   3-Oxooctanoyl-CoA + H+ + NADH ⇌ (S)-3-Hydroxyoctanoyl-CoA + NAD+  (cytosol)
   Genes: (WWK_RS04910 or WWK_RS07865) and WWK_RS04910

88. 3-hydroxyacyl-CoA dehydrogenase (3-oxodecanoyl-CoA), EC 1.1.1.35
   3-Oxodecanoyl-CoA + H+ + NADH ⇌ (S)-3-Hydroxydecanoyl-CoA + NAD+  (cytosol)
   Genes: (WWK_RS07865 or WWK_RS04910) and WWK_RS04910

89. 3-hydroxyacyl-CoA dehydrogenase (3-oxododecanoyl-CoA), EC 1.1.1.35
   3-Oxododecanoyl-CoA + H+ + NADH ⇌ (S)-3-Hydroxydodecanoyl-CoA + NAD+  (cytosol)
   Genes: WWK_RS04910 and (WWK_RS07865 or WWK_RS04910)

90. 3-hydroxyacyl-CoA dehydrogenase (3-oxotetradecanoyl-CoA), EC 1.1.1.35
   3-Oxotetradecanoyl-CoA + H+ + NADH ⇌ (S)-3-Hydroxytetradecanoyl-CoA + NAD+  (cytosol)
   Genes: WWK_RS04910 and (WWK_RS07865 or WWK_RS04910)

91. 3-hydroxyacyl-CoA dehydrogenase (3-oxohexadecanoyl-CoA), EC 1.1.1.35
   3-oxopalmitoyl-CoA(4-) + H+ + NADH ⇌ (S)-3-Hydroxyhexadecanoyl-CoA + NAD+  (cytosol)
   Genes: (WWK_RS07865 or WWK_RS04910) and WWK_RS04910

92. 3-hydroxyadipyl-CoA dehydrogenase (NADH), EC 1.1.1.35
   (3S)-3-Hydroxyadipyl-CoA + NAD+ → H+ + NADH + 3-Oxoadipyl-CoA  (cytosol)
   Genes: WWK_RS04910 and (WWK_RS07865 or WWK_RS04910)

93. beta-ketoacyl-ACP synthase, EC 2.3.1.41
   Acetyl-ACP + H+ + Malonyl-[acyl-carrier protein] → acyl carrier protein + Acetoacetyl-ACP + CO2  (cytosol)
   Genes: WWK_RS12160 and WWK_RS12155

94. 3-oxoacyl-[acyl-carrier-protein] reductase (n-C4:0), EC 1.1.1.100
   Acetoacetyl-ACP + H+ + NADPH ⇌ (3R)-3-Hydroxyacyl-[acyl-carrier protein] + NADP+  (cytosol)
   Genes: WWK_RS13440

95. 3-hydroxyacyl-[acyl-carrier-protein] dehydratase (n-C4:0), EC 4.2.1.59
   (3R)-3-Hydroxyacyl-[acyl-carrier protein] → But-2-enoyl-[acyl-carrier protein] + H2O  (cytosol)

96. enoyl-[acyl-carrier-protein] reductase (NADH) (n-C4:0), EC 1.3.1.9
   But-2-enoyl-[acyl-carrier protein] + H+ + NADH → Butyryl-ACP (n-C4:0ACP) + NAD+  (cytosol)
   Genes: WWK_RS12290

97. 3-oxoacyl-[acyl-carrier-protein] synthase (n-C6:0), EC 2.3.1.41
   Butyryl-ACP (n-C4:0ACP) + H+ + Malonyl-[acyl-carrier protein] → 3-Oxohexanoyl-[acyl-carrier protein] + acyl carrier protein + CO2  (cytosol)
   Genes: WWK_RS12155 and WWK_RS12160

98. 3-oxoacyl-[acyl-carrier-protein] reductase (n-C6:0), EC 1.1.1.100
   3-Oxohexanoyl-[acyl-carrier protein] + H+ + NADPH ⇌ (R)-3-Hydroxyhexanoyl-[acyl-carrier protein] + NADP+  (cytosol)
   Genes: WWK_RS13440

99. 3-hydroxyacyl-[acyl-carrier-protein] dehydratase (n-C6:0), EC 4.2.1.59
   (R)-3-Hydroxyhexanoyl-[acyl-carrier protein] → H2O + trans-Hex-2-enoyl-[acyl-carrier protein]  (cytosol)

100. enoyl-[acyl-carrier-protein] reductase (NADH) (n-C6:0), EC 1.3.1.9
   H+ + NADH + trans-Hex-2-enoyl-[acyl-carrier protein] → Hexanoyl-ACP (n-C6:0ACP) + NAD+  (cytosol)
   Genes: WWK_RS12290

101. 3-oxoacyl-[acyl-carrier-protein] synthase (n-C8:0), EC 2.3.1.41
   H+ + Hexanoyl-ACP (n-C6:0ACP) + Malonyl-[acyl-carrier protein] → 3-Oxooctanoyl-[acyl-carrier protein] + acyl carrier protein + CO2  (cytosol)
   Genes: WWK_RS12155 and WWK_RS12160

102. 3-oxoacyl-[acyl-carrier-protein] reductase (n-C8:0), EC 1.1.1.100
   3-Oxooctanoyl-[acyl-carrier protein] + H+ + NADPH ⇌ (R)-3-Hydroxyoctanoyl-[acyl-carrier protein] + NADP+  (cytosol)
   Genes: WWK_RS13440

103. 3-hydroxyacyl-[acyl-carrier-protein] dehydratase (n-C8:0), EC 4.2.1.59
   (R)-3-Hydroxyoctanoyl-[acyl-carrier protein] → H2O + trans-Oct-2-enoyl-[acyl-carrier protein]  (cytosol)

104. enoyl-[acyl-carrier-protein] reductase (NADH) (n-C8:0), EC 1.3.1.9
   H+ + NADH + trans-Oct-2-enoyl-[acyl-carrier protein] → NAD+ + Octanoyl-ACP (n-C8:0ACP)  (cytosol)
   Genes: WWK_RS12290

105. 3-oxoacyl-[acyl-carrier-protein] synthase (n-C10:0), EC 2.3.1.41
   H+ + Malonyl-[acyl-carrier protein] + Octanoyl-ACP (n-C8:0ACP) → 3-Oxodecanoyl-[acyl-carrier protein] + acyl carrier protein + CO2  (cytosol)
   Genes: WWK_RS12155 and WWK_RS12160

106. 3-oxoacyl-[acyl-carrier-protein] reductase (n-C10:0), EC 1.1.1.100
   3-Oxodecanoyl-[acyl-carrier protein] + H+ + NADPH ⇌ (R)-3-Hydroxydecanoyl-[acyl-carrier protein] + NADP+  (cytosol)
   Genes: WWK_RS13440

107. 3-hydroxyacyl-[acyl-carrier-protein] dehydratase (n-C10:0), EC 4.2.1.59
   (R)-3-Hydroxydecanoyl-[acyl-carrier protein] → H2O + trans-Dec-2-enoyl-[acyl-carrier protein]  (cytosol)

108. enoyl-[acyl-carrier-protein] reductase (NADH) (n-C10:0), EC 1.3.1.9
   H+ + NADH + trans-Dec-2-enoyl-[acyl-carrier protein] → Decanoyl-ACP (n-C10:0ACP) + NAD+  (cytosol)
   Genes: WWK_RS12290

109. 3-oxoacyl-[acyl-carrier-protein] synthase (n-C12:0), EC 2.3.1.41
   Decanoyl-ACP (n-C10:0ACP) + H+ + Malonyl-[acyl-carrier protein] → 3-Oxododecanoyl-[acyl-carrier protein] + acyl carrier protein + CO2  (cytosol)
   Genes: WWK_RS12155 and WWK_RS12160

110. 3-oxoacyl-[acyl-carrier-protein] reductase (n-C12:0), EC 1.1.1.100
   3-Oxododecanoyl-[acyl-carrier protein] + H+ + NADPH ⇌ (R)-3-Hydroxydodecanoyl-[acyl-carrier protein] + NADP+  (cytosol)
   Genes: WWK_RS13440

111. 3-hydroxyacyl-[acyl-carrier-protein] dehydratase (n-C12:0), EC 4.2.1.59
   (R)-3-Hydroxydodecanoyl-[acyl-carrier protein] → H2O + trans-Dodec-2-enoyl-[acyl-carrier protein]  (cytosol)

112. enoyl-[acyl-carrier-protein] reductase (NADH) (n-C12:0), EC 1.3.1.9
   H+ + NADH + trans-Dodec-2-enoyl-[acyl-carrier protein] → Dodecanoyl-ACP (n-C12:0ACP) + NAD+  (cytosol)
   Genes: WWK_RS12290

113. 3-oxoacyl-[acyl-carrier-protein] synthase (n-C14:0), EC 2.3.1.41
   Dodecanoyl-ACP (n-C12:0ACP) + H+ + Malonyl-[acyl-carrier protein] → 3-Oxotetradecanoyl-[acyl-carrier protein] + acyl carrier protein + CO2  (cytosol)
   Genes: WWK_RS12155 and WWK_RS12160

114. 3-oxoacyl-[acyl-carrier-protein] reductase (n-C14:0), EC 1.1.1.100
   3-Oxotetradecanoyl-[acyl-carrier protein] + H+ + NADPH ⇌ (R)-3-Hydroxytetradecanoyl-[acyl-carrier protein] + NADP+  (cytosol)
   Genes: WWK_RS13440

115. 3-hydroxyacyl-[acyl-carrier-protein] dehydratase (n-C14:0), EC 4.2.1.59
   (R)-3-Hydroxytetradecanoyl-[acyl-carrier protein] → H2O + trans-Tetradec-2-enoyl-[acyl-carrier protein]  (cytosol)

116. enoyl-[acyl-carrier-protein] reductase (NADH) (n-C14:0), EC 1.3.1.9
   H+ + NADH + trans-Tetradec-2-enoyl-[acyl-carrier protein] → Myristoyl-ACP (n-C14:0ACP) + NAD+  (cytosol)
   Genes: WWK_RS12290

117. 3-oxoacyl-[acyl-carrier-protein] synthase (n-C16:0), EC 2.3.1.41
   H+ + Malonyl-[acyl-carrier protein] + Myristoyl-ACP (n-C14:0ACP) → 3-Oxohexadecanoyl-[acyl-carrier protein] + acyl carrier protein + CO2  (cytosol)
   Genes: WWK_RS12155 and WWK_RS12160

118. 3-oxoacyl-[acyl-carrier-protein] reductase (n-C16:0), EC 1.1.1.100
   3-Oxohexadecanoyl-[acyl-carrier protein] + H+ + NADPH ⇌ R-3-hydroxypalmitoyl-[acyl-carrier protein] + NADP+  (cytosol)
   Genes: WWK_RS13440

119. 3-hydroxyacyl-[acyl-carrier-protein] dehydratase (n-C16:0), EC 4.2.1.59
   R-3-hydroxypalmitoyl-[acyl-carrier protein] → H2O + trans-Hexadec-2-enoyl-[acyl-carrier protein]  (cytosol)

120. enoyl-[acyl-carrier-protein] reductase (NADH) (n-C16:0), EC 1.3.1.9
   H+ + NADH + trans-Hexadec-2-enoyl-[acyl-carrier protein] → NAD+ + Palmitoyl-ACP (n-C16:0ACP)  (cytosol)
   Genes: WWK_RS12290

121. 3-oxoacyl-[acyl-carrier-protein] synthase (n-C18:0), EC 2.3.1.41
   H+ + Malonyl-[acyl-carrier protein] + Palmitoyl-ACP (n-C16:0ACP) → 3-Oxooctadecanoyl-[acyl-carrier protein] + acyl carrier protein + CO2  (cytosol)
   Genes: WWK_RS12155 and WWK_RS12160

122. 3-oxoacyl-[acyl-carrier-protein] reductase (n-C18:0), EC 1.1.1.100
   3-Oxooctadecanoyl-[acyl-carrier protein] + H+ + NADPH ⇌ (R)-3-Hydroxyoctadecanoyl-[acyl-carrier protein] + NADP+  (cytosol)
   Genes: WWK_RS13440

123. 3-hydroxyacyl-[acyl-carrier-protein] dehydratase (n-C18:0), EC 4.2.1.59
   (R)-3-Hydroxyoctadecanoyl-[acyl-carrier protein] → H2O + trans-octadec-2-enoyl-[acyl-carrier protein]  (cytosol)

124. enoyl-[acyl-carrier-protein] reductase (NADH) (n-C18:0), EC 1.3.1.9
   H+ + NADH + trans-octadec-2-enoyl-[acyl-carrier protein] → NAD+ + Octadecanoyl-ACP (n-C18:0ACP)  (cytosol)
   Genes: WWK_RS12290

Genes: WWK_RS13440, WWK_RS12155, WWK_RS12160, WWK_RS04630, WWK_RS07560, WWK_RS12290, WWK_RS04910, WWK_RS10380, WWK_RS04650, WWK_RS04920, WWK_RS07865